D-Glutamine and D-Glutamate Metabolism (SMP0385285)

Organism: Providencia rettgeri DSM 1131
Category: Metabolite Pathway / Metabolic
Propagated by homology from SMP0000792

Description:
L-Glutamine is transported into the cytoplasm through a glutamine ABC transporter. Once inside, L-glutamine is metabolized with glutaminase to produce an L-glutamic acid. This process can be reversed through a glutamine synthetase resulting in L-glutamine. L-glutamic acid can also be transported into the cytoplasm through various methods: a glutamate/aspartate:H+ symporter GltP, a glutamate:sodium symporter, or a glutamate/aspartate ABC transporter. L-Glutamic acid can proceed to L-glutamate metabolism or it can undergo a reversible reaction through a glutamate racemase resulting in D-glutamic acid. This compound can also be obtained from D-glutamine interacting with a glutaminase. D-Glutamic acid reacts with UDP-N-acetylmuramoyl-L-alanine through an ATP-driven UDP-N-acetylmuramoylalanine-D-glutamate ligase resulting in a UDP-N-acetylmuramoyl-L-alanyl-D-glutamate which is then integrated into peptidoglycan biosynthesis. UDP-N-acetylmuramoyl-L-alanine comes from the amino sugar and nucleotide sugar metabolism product, UDP-N-acetylmuraminate which reacts with L-alanine through an ATP-driven UDP-N-acetylmuramate-L-alanine ligase.